Exchange in an organism or community that the file does not name
Subsystem of iAK888 (pwendering/respiration_modelling), a genome-scale metabolic model of an organism or community that the file does not name. It holds 92 reactions and 1 gene.

1. Cyanate  transport
   cyanate →  (extracellular)
   Genes: SPLC1_S080770

Boundary reactions, extracellular, leaves the system: 5'-deoxyadenosine; S-Adenosyl-4-methylthio-2-oxobutanoate; glycolaldehyde; H2S; L-isoleucine; L-leucine; L-lysine; L-methionine; L-phenylalanine; L-threonine; L-tryptophan; L-valine; L-arginine; L-histidine; L-alanine; L-aspartate; L-glutamate; L-cysteine; glycine; L-proline; L-serine; L-tyrosine; L-asparagine; L-glutamine; L-homoserine; L-ornithine; L-alanine; spermidine; Chloride; D-alanine; Cu+; biomass; O2.

Boundary reactions, extracellular, both ways: CO; p-Cresol; Ca2; Mo; Sodium; K; Mn2; Cu2; Zinc; Fe2+; Cd2+; Hg2; Ni2; Co2+; H2O2; phosphate; Sulfate; Mg2+; CO2.

Boundary reactions, extracellular, closed by default: sn-Glycero-3-phosphocholine; sn-Glycero-3-phosphoethanolamine; beta-D-glucose; D-fructose; D-Lactose; D-galactose; maltose; sucrose; citrate; Ammonium; Fe3+; NO2; Superoxide anion; Sulfite; uracil; Hg2; D-ribose; H+; H2O; Urea; biotin; ethanol; alpha-ketoglutarate; succinate; malate; fumarate; acetate; pyruvate; L-lactate; g-linolenic-ACP; exopolysaccharide; H2; Glycogen; (3Z)-phycocyanobilin; Poly-beta-hydroxybutyrate; alpha-D-glucose.

Boundary reactions, extracellular, enters the system: NO3; Light; HCO3.